Cardiolipin Biosynthesis CL(22:6(4Z,7Z,10Z,13Z,16Z,19Z)/22:5(7Z,10Z,13Z,16Z,19Z)/20:3(11Z,14Z,17Z)/16:0) (SMP0255640)

Organism: Homo sapiens
Category: Metabolite Pathway / Metabolic

Summary
Cardiolipin (CL) is an important component of the inner mitochondrial membrane where it constitutes about 20% of the total lipid composition. It is essential for the optimal function of numerous enzymes that are involved in mitochondrial energy metabolism (Wikipedia). Cardiolipin biosynthesis occurs mainly in the mitochondria, but there also exists an alternative synthesis route for CDP-diacylglycerol that takes place in the endoplasmic reticulum. This second route may supplement this pathway. All membrane-localized enzymes are coloured dark green in the image. First, dihydroxyacetone phosphate (or glycerone phosphate) from glycolysis is used by the cytosolic enzyme glycerol-3-phosphate dehydrogenase [NAD(+)] to synthesize sn-glycerol 3-phosphate. Second, the mitochondrial outer membrane enzyme glycerol-3-phosphate acyltransferase esterifies an acyl-group to the sn-1 position of sn-glycerol 3-phosphate to form 1-acyl-sn-glycerol 3-phosphate (lysophosphatidic acid or LPA). Third, the enzyme 1-acyl-sn-glycerol-3-phosphate acyltransferase converts LPA into phosphatidic acid (PA or 1,2-diacyl-sn-glycerol 3-phosphate) by esterifying an acyl-group to the sn-2 position of the glycerol backbone. PA is then transferred to the inner mitochondrial membrane to continue cardiolipin synthesis. Fourth, magnesium-dependent phosphatidate cytidylyltransferase catalyzes the conversion of PA into CDP-diacylglycerol. Fifth, CDP-diacylglycerol--glycerol-3-phosphate 3-phosphatidyltransferase synthesizes phosphatidylglycerophosphate (PGP). Sixth, phosphatidylglycerophosphatase and protein-tyrosine phosphatase dephosphorylates PGP to form phosphatidylglycerol (PG). Last, cardiolipin synthase catalyzes the synthesis of cardiolipin by transferring a phosphatidyl group from a second CDP-diacylglycerol to PG. It requires a divalent metal cation cofactor.

Proteins
Glycerol-3-phosphate dehydrogenase [NAD(+)], cytoplasmic (GPD1, P21695); 1-Acyl-sn-glycerol-3-phosphate acyltransferase epsilon (AGPAT5, Q9NUQ2); Phosphatidate cytidylyltransferase 2 (CDS2, O95674); CDP-diacylglycerol--glycerol-3-phosphate 3-phosphatidyltransferase, mitochondrial (PGS1, Q32NB8); Phosphatidylglycerophosphatase and protein-tyrosine phosphatase 1 (PTPMT1, Q8WUK0); Cardiolipin synthase (CRLS1, Q9UJA2); Glycerol-3-phosphate acyltransferase

Genes in the diagram
GPAM

Metabolites
CDP-DG(22:6(4Z,7Z,10Z,13Z,16Z,19Z)/22:5(7Z,10Z,13Z,16Z,19Z)); Clupanodonoyl-CoA; Coenzyme A; Cytidine monophosphate; Cytidine triphosphate; Dihydroxyacetone phosphate; Docosahexaenoyl-CoA; Glycerol 3-phosphate; Hydrogen Ion; LysoPA(22:6(4Z,7Z,10Z,13Z,16Z,19Z)/0:0); NAD; NADH; PA(22:6(4Z,7Z,10Z,13Z,16Z,19Z)/22:5(7Z,10Z,13Z,16Z,19Z)); PG(16:0/16:0); PGP(22:6(4Z,7Z,10Z,13Z,16Z,19Z)/22:5(7Z,10Z,13Z,16Z,19Z)); Phosphate; Pyrophosphate; Water

Reactions among these elements
1. Dihydroxyacetone phosphate + NADH => Glycerol 3-phosphate + NAD; catalysed by Glycerol-3-phosphate dehydrogenase [NAD(+)], cytoplasmic (GPD1)
2. Docosahexaenoyl-CoA + Glycerol 3-phosphate => Coenzyme A + LysoPA(22:6(4Z,7Z,10Z,13Z,16Z,19Z)/0:0); catalysed by Glycerol-3-phosphate acyltransferase (GPAM)
3. LysoPA(22:6(4Z,7Z,10Z,13Z,16Z,19Z)/0:0) + Clupanodonoyl-CoA => PA(22:6(4Z,7Z,10Z,13Z,16Z,19Z)/22:5(7Z,10Z,13Z,16Z,19Z)) + Coenzyme A; catalysed by 1-Acyl-sn-glycerol-3-phosphate acyltransferase epsilon (AGPAT5)
4. Cytidine triphosphate + PA(22:6(4Z,7Z,10Z,13Z,16Z,19Z)/22:5(7Z,10Z,13Z,16Z,19Z)) => Pyrophosphate + CDP-DG(22:6(4Z,7Z,10Z,13Z,16Z,19Z)/22:5(7Z,10Z,13Z,16Z,19Z)); catalysed by Phosphatidate cytidylyltransferase 2 (CDS2)
5. CDP-DG(22:6(4Z,7Z,10Z,13Z,16Z,19Z)/22:5(7Z,10Z,13Z,16Z,19Z)) + Glycerol 3-phosphate => PGP(22:6(4Z,7Z,10Z,13Z,16Z,19Z)/22:5(7Z,10Z,13Z,16Z,19Z)) + Cytidine monophosphate; catalysed by CDP-diacylglycerol--glycerol-3-phosphate 3-phosphatidyltransferase, mitochondrial (PGS1)

References
PMID 16678169, PMID 21173190, PMID 22409430, PMID 18238778, PMID 16460752, PMID 24549054, PMID 7772607, PMID 14702039, PMID 17974005